Tyrosine metabolism in Fructilactobacillus sanfranciscensis TMW 1.1304
Subsystem of KBase model GCF_000225325.1, a genome-scale metabolic model of Fructilactobacillus sanfranciscensis TMW 1.1304. It holds 6 reactions.
The model file names no subsystems; reactions are grouped by the subsystem or pathway that their identifiers have in BiGG, VMH, KEGG or MetaCyc, so a group may be only a fragment of its pathway.

1. 4-fumarylacetoacetate fumarylhydrolase, EC 3.7.1.2
   H+ + Fumarate + Acetoacetate -> H2O + Fumarylacetoacetate  (cytosol)

2. 4-Maleylacetoacetate cis-trans-isomerase, EC 5.2.1.2
   Fumarylacetoacetate -> 4-Maleylacetoacetate  (cytosol)

3. Homogentisate:oxygen 1,2-oxidoreductase (decyclizing), EC 1.13.11.5
   H+ + 4-Maleylacetoacetate -> O2 + Homogentisate  (cytosol)

4. 3-fumarylpyruvate fumarylhydrolase, EC 3.7.1.-, 3.7.1.20, 3.7.1.5
   Pyruvate + H+ + Fumarate -> H2O + 3-Fumarylpyruvate  (cytosol)

5. 3-Maleylpyruvate cis-trans-isomerase, EC 5.2.1.2, 5.2.1.4
   3-Fumarylpyruvate -> Maleylpyruvate  (cytosol)

6. Gentisate:oxygen 1,2-oxidoreductase (decyclizing), EC 1.13.11.4
   H+ + Maleylpyruvate -> O2 + Gentisate  (cytosol)